Salmonella_consensus_build_1 - 99287 (wbryant/incognito): Glycine and Serine Metabolism
Organism: Salmonella enterica subsp. enterica serovar Typhimurium str. LT2
14 reactions and 15 genes.

1. D serine dehydrogenase (DSERDHr)
   Nicotinamide-adenine-dinucleotide-phosphate + D-Serine <=> H + Nicotinamide-adenine-dinucleotide-phosphate--reduced + 2-Aminomalonate-semialdehyde  (cytosol)
   Genes: ydfG [STM1511]

2. L serine dehydrogenase (LSERDHr), EC 1.1.1.276
   Nicotinamide-adenine-dinucleotide-phosphate + L-Serine <=> H + Nicotinamide-adenine-dinucleotide-phosphate--reduced + 2-Aminomalonate-semialdehyde  (cytosol)
   Genes: ydfG [STM1511]

3. glycerate kinase (GLYCK2), EC 2.7.1.165, 2.7.1.31
   ATP + R-Glycerate => ADP + H + D-Glycerate-2-phosphate  (cytosol)
   Genes: garK [STM3247]

4. N methyltryptophan oxidase (MTRPOX), EC 1.5.3.2
   H2O + O2 + N-Methyltryptophan => Hydrogen-peroxide + L-Tryptophan + Formaldehyde  (cytosol)
   Genes: solA [STM1160]

5. phosphoglycerate dehydrogenase (PGCD), EC 1.1.1.95
   Nicotinamide-adenine-dinucleotide + 3-Phospho-D-glycerate => H + Nicotinamide-adenine-dinucleotide--reduced + 3-Phosphohydroxypyruvate  (cytosol)
   Genes: serA [STM3062]

6. phosphoserine transaminase (PSERT), EC 2.6.1.52
   L-Glutamate + 3-Phosphohydroxypyruvate => 2-Oxoglutarate + O-Phospho-L-serine  (cytosol)
   Genes: serC [STM0977]

7. phosphoserine phosphatase L serine (PSP_L), EC 3.1.3.3
   H2O + O-Phospho-L-serine => Phosphate + L-Serine  (cytosol)
   Genes: serB [STM4578]

8. glycine hydroxymethyltransferase reversible (GHMT2r), EC 2.1.2.1
   5-6-7-8-Tetrahydrofolate + L-Serine <=> H2O + Glycine + 5-10-Methylenetetrahydrofolate  (cytosol)
   Genes: glyA [STM2555]

9. glycine C acetyltransferase (GLYAT), EC 2.3.1.29, 2.3.1.37
   Acetyl-CoA + Glycine <=> Coenzyme-A + L-2-Amino-3-oxobutanoate  (cytosol)
   Genes: kbl [STM3709]

10. L serine deaminase (SERD_L), EC 4.3.1.15, 4.3.1.17, 4.3.1.19
   L-Serine => Ammonium + Pyruvate  (cytosol)
   Genes: tdcG [STM3240] or sdaA [STM1826] or sdaB [STM2971] or STM2196

11. phospho L serine phosphatase periplasmic (PSP_Lpp), EC 3.1.3.3
   H2O + O-Phospho-L-serine => Phosphate + L-Serine  (periplasm)
   Genes: aphA [STM4249]

12. D serine deaminase (SERD_D), EC 4.3.1.18
   D-Serine => Ammonium + Pyruvate  (cytosol)
   Genes: dsdA [STM3802]

13. L threonine dehydrogenase (THRD), EC 1.1.1.103
   Nicotinamide-adenine-dinucleotide + L-Threonine => H + Nicotinamide-adenine-dinucleotide--reduced + L-2-Amino-3-oxobutanoate  (cytosol)
   Genes: tdh [STM3708]

14. sarcosine oxidase (SARCOX), EC 1.5.3.1
   H2O + O2 + Sarcosine => Hydrogen-peroxide + Glycine + Formaldehyde  (cytosol)
   Genes: solA [STM1160] Closed in the default model.

Genes: ydfG, glyA, kbl, garK, solA, serA, serC, serB, aphA, dsdA, tdh, tdcG, sdaA, sdaB, STM2196